One subsystem of filtered-Reactions.tbl (DriesClose/Validation-PaRMMoSaHN), a genome-scale metabolic model of an organism or community that the file does not name: 7 reactions and 4 genes.

1. L-Cysteine hydrogen-sulfide-lyase (deaminating; pyruvate-forming), EC 4.4.1.1, 4.2.1.15
   H2O + L-Cysteine → H+ + Pyruvate + NH3 + H2S  (cytosol)
   Genes: BCPNCO_00570 or BCPNCO_02180 or BCPNCO_02185 or BCPNCO_04915
   KEGG R00782; MetaNetX MNXR96994

2. L-Cystine L-Cysteine-lyase (deaminating), EC 4.4.1.1, 4.2.1.15
   H2O + L-Cystine ⇌ Pyruvate + NH3 + Thiocysteine  (cytosol)
   Genes: BCPNCO_00570 or BCPNCO_02180 or BCPNCO_02185 or BCPNCO_04915
   KEGG R02408; MetaNetX MNXR96943

3. Cystathionine L-homocysteine-lyase (deaminating), EC 4.4.1.13, 4.4.1.6, 4.4.1.8
   H2O + Cystathionine → Pyruvate + NH3 + Homocysteine  (cytosol)
   Genes: BCPNCO_04915

4. Selenocystathionine L-homocysteine-lyase (deaminating), EC 4.4.1.13, 4.4.1.6, 4.4.1.8
   H2O + Selenocystathionine → Pyruvate + NH3 + Selenohomocysteine  (cytosol)
   Genes: BCPNCO_04915
   KEGG R04941; MetaNetX MNXR104316

5. S-Alkyl-L-cysteine alkylthiol-lyase (deaminating), EC 4.4.1.13, 4.4.1.6, 4.4.1.8
   H2O + H+ + S-Alkyl-L-cysteine → Pyruvate + NH3 + Alkyl thiol  (cytosol)
   Genes: BCPNCO_04915
   KEGG R02953; MetaNetX MNXR107849

6. RS-CH2-CH(NH3+)COO- thiol-lyase (deaminating), EC 4.4.1.13, 4.4.1.6, 4.4.1.8
   H2O + H+ + S-Aryl-L-cysteine → Pyruvate + NH3 + RSH  (cytosol)
   Genes: BCPNCO_04915
   KEGG R03528; MetaNetX MNXR108231

7. L-cystathionine L-homocysteine-lyase (deaminating; pyruvate-forming), EC 4.4.1.13, 4.4.1.6, 4.4.1.8
   H2O + (2R)-2-azaniumyl-4-{[(2R)-2-azaniumyl-2-carboxylatoethyl]sulfanyl}butanoate → Pyruvate + NH3 + Homocysteine  (cytosol)
   Genes: BCPNCO_04915

Genes: BCPNCO_00570, BCPNCO_02180, BCPNCO_02185, BCPNCO_04915

Subsystem: glucosinolate biosynthesis from tryptophan